beta-Alanine metabolism in Staphylococcus aureus subsp. aureus NCTC 8325
Subsystem of 93061.132 (emmamglass/PATHGENN), a genome-scale metabolic model of Staphylococcus aureus subsp. aureus NCTC 8325. It holds 6 reactions and 7 genes.
The model file names no subsystems; reactions are grouped by the subsystem or pathway that their identifiers have in BiGG, VMH, KEGG or MetaCyc, so a group may be only a fragment of its pathway.
Identifiers like dex:HWD60_13890 are KEGG genes, often of other species, which seem to stand in for this genome's matching genes.

- 3-Hydroxypropanoyl-CoA <-> H2O + Acrylyl-CoA in the cytosol. 3-Hydroxypropionyl-CoA hydro-lyase (EC 4.2.1.116, 4.2.1.17), encoded by dex:HWD60_13890.
- L-Aspartate + H+ -> beta-Alanine + CO2 in the cytosol. L-Aspartate 1-Carboxy-Lyase (Beta-Alanine-Forming) (EC 4.1.1.11, 4.1.1.15), encoded by sah:SaurJH1_2673.
- 3-Aminopropanal + H2O + NAD <-> NADH + 2 H+ + beta-Alanine in the cytosol. 3-aminopropanal:NAD+ oxidoreductase (EC 1.2.1.-, 1.2.1.19, 1.2.1.3), encoded by sau:SA1924 or sac:SACOL0154 or sam:MW1861.
- ATP + beta-Alanine + Pantoate -> PAN + PPi + AMP + 2 H+ in the cytosol. Pantoate:Beta-Alanine Ligase (Amp-Forming) (EC 6.3.2.1), encoded by sao:SAOUHSC_02918.
- 2-Oxoglutarate + beta-Alanine <-> L-Glutamate + 3-Oxopropanoate in the cytosol. 3-Aminopropanoate:2-oxoglutarate aminotransferase (EC 2.6.1.19, 2.6.1.55), encoded by sac:SACOL2620.
- H2O + NAD + 3-Oxopropanoate -> NADH + 2 H+ + Malonate in the cytosol. 3-Oxopropanoate:NAD+ oxidoreductase (EC 1.2.1.15), no gene assigned.

Genes: dex:HWD60_13890, sah:SaurJH1_2673, sau:SA1924, sac:SACOL0154, sam:MW1861, sao:SAOUHSC_02918, sac:SACOL2620